A KEGG organism pathway
Organism: Kitasatospora sp. CMC57 (Prokaryotes > Bacteria > Actinomycetota > Kitasatospora)
The steps and any description are KEGG's general ones. This genome's genes are matched to them by orthology.
Only part of this genome's gene assignments is listed here.

## Reactions
  L-Methionine => S-Adenosyl-L-methionine. Orthophosphate + Diphosphate + S-Adenosyl-L-methionine <=> ATP + L-Methionine + H2O (R00177, EC 2.5.1.6). Catalysed by S-adenosylmethionine synthetase: metK (KCMC57_up08280).

Name of this pathway: Biosynthesis of various plant secondary metabolites - Kitasatospora sp. CMC57
KEGG pathway kic00999
Class: Metabolism > Biosynthesis of other secondary metabolites
